Nucleotide metabolism - Glaesserella parasuis SH0165
KEGG pathway hap01232
Organism: Glaesserella parasuis SH0165 (Prokaryotes > Bacteria > other Gammaproteobacteria > Glaesserella)
Projected from a reference pathway through KEGG orthologs, so not all of it need apply to this organism.
Class: Pathway map

## Deoxyribonucleotide biosynthesis, ADP/GDP/CDP/UDP => dATP/dGTP/dCTP/dUTP (module M00053, complete in this genome)
Step 1: ADP => dADP. dADP + Thioredoxin disulfide + H2O <=> Thioredoxin + ADP (R02017, EC 1.17.4.1). Catalysed by ribonucleoside-diphosphate reductase alpha chain: nrdA (HAPS_1342); ribonucleoside-diphosphate reductase beta chain: nrdB (HAPS_1341).
Step 2: dADP <=> dATP. ATP + dADP <=> ADP + dATP (R01137, EC 2.7.4.6). Catalysed by nucleoside-diphosphate kinase: ndk (HAPS_0150).
Step 3: New starting compound: GDP => dGDP. dGDP + Thioredoxin disulfide + H2O <=> GDP + Thioredoxin (R02019, EC 1.17.4.1). Catalysed by ribonucleoside-diphosphate reductase alpha chain: nrdA; ribonucleoside-diphosphate reductase beta chain: nrdB.
Step 4: dGDP <=> dGTP. ATP + dGDP <=> ADP + dGTP (R01857, EC 2.7.4.6). Catalysed by nucleoside-diphosphate kinase: ndk.
Step 5: New starting compound: CDP => dCDP. dCDP + Thioredoxin disulfide + H2O <=> Thioredoxin + CDP (R02024, EC 1.17.4.1). Catalysed by ribonucleoside-diphosphate reductase alpha chain: nrdA; ribonucleoside-diphosphate reductase beta chain: nrdB.
Step 6: dCDP <=> dCTP. ATP + dCDP <=> ADP + dCTP (R02326, EC 2.7.4.6). Catalysed by nucleoside-diphosphate kinase: ndk.
Step 7: New starting compound: UDP <=> dUDP. dUDP + Thioredoxin disulfide + H2O <=> Thioredoxin + UDP (R02018, EC 1.17.4.1). Catalysed by ribonucleoside-diphosphate reductase alpha chain: nrdA; ribonucleoside-diphosphate reductase beta chain: nrdB.
Step 8: dUDP <=> dUTP. ATP + dUDP <=> ADP + dUTP (R02331, EC 2.7.4.6). Catalysed by nucleoside-diphosphate kinase: ndk.

## Pyrimidine deoxyribonucleotide biosynthesis, UDP => dTTP (module M00938, complete in this genome)
Step 1: UDP <=> dUDP. Reaction R02018 (nrdA, nrdB), as in step 7 of module M00053.
Step 2: dUDP <=> dUTP. Reaction R02331 (ndk), as in step 8 of module M00053.
Step 3: dUTP => dUMP. dUTP + H2O <=> dUMP + Diphosphate (R02100, EC 3.6.1.23). Catalysed by dUTP diphosphatase: dut (HAPS_2046).
Step 4: dUMP => dTMP. dUMP + 5,10-Methylenetetrahydrofolate <=> Dihydrofolate + dTMP (R02101, EC 2.1.1.45). Catalysed by thymidylate synthase: thyA (HAPS_1458).
Step 5: dTMP => dTDP. ATP + dTMP <=> ADP + dTDP (R02094, EC 2.7.4.9). Catalysed by dTMP kinase: tdk (HAPS_1742).
Step 6: dTDP <=> dTTP. ATP + dTDP <=> ADP + dTTP (R02093, EC 2.7.4.6). Catalysed by nucleoside-diphosphate kinase: ndk.

## Guanine ribonucleotide biosynthesis, IMP => GDP,GTP (module M00050, complete in this genome)
Step 1: IMP => Xanthosine 5'-phosphate. IMP + NAD+ + H2O <=> Xanthosine 5'-phosphate + NADH + H+ (R01130, EC 1.1.1.205). Catalysed by IMP dehydrogenase: guaB (HAPS_0294).
Step 2: Xanthosine 5'-phosphate => GMP. ATP + Xanthosine 5'-phosphate + Ammonia <=> AMP + Diphosphate + GMP (R01230, EC 6.3.5.2). Catalysed by GMP synthase (glutamine-hydrolysing): guaA (HAPS_0297). Alternatively: ATP + Xanthosine 5'-phosphate + L-Glutamine + H2O <=> AMP + Diphosphate + GMP + L-Glutamate (R01231, EC 6.3.5.2). Catalysed by GMP synthase (glutamine-hydrolysing): guaA.
Step 3: GMP <=> GDP. ATP + GMP <=> ADP + GDP (R00332, EC 2.7.4.8). Catalysed by guanylate kinase: gmk (HAPS_2015).
Step 4: GDP <=> GTP. ATP + GDP <=> ADP + GTP (R00330, EC 2.7.4.6). Catalysed by nucleoside-diphosphate kinase: ndk.

## Pyrimidine ribonucleotide biosynthesis, UMP => UDP/UTP,CDP/CTP (module M00052, complete in this genome)
Step 1: UMP <=> UDP. ATP + UMP <=> ADP + UDP (R00158, EC 2.7.4.22). Catalysed by uridylate kinase: pyrH (HAPS_0136).
Step 2: UDP <=> UTP. ATP + UDP <=> ADP + UTP (R00156, EC 2.7.4.6). Catalysed by nucleoside-diphosphate kinase: ndk.
Step 3: UTP => CTP. ATP + UTP + Ammonia <=> ADP + Orthophosphate + CTP (R00571, EC 6.3.4.2). Catalysed by CTP synthase: pyrG (HAPS_1042). Alternatively: ATP + UTP + L-Glutamine + H2O <=> ADP + Orthophosphate + CTP + L-Glutamate (R00573, EC 6.3.4.2). Catalysed by CTP synthase: pyrG.
Step 4: CTP <=> CDP. ATP + CDP <=> ADP + CTP (R00570, EC 2.7.4.6). Catalysed by nucleoside-diphosphate kinase: ndk.

## Adenine ribonucleotide biosynthesis, IMP => ADP,ATP (module M00049, complete in this genome)
Step 1: IMP => N6-(1,2-Dicarboxyethyl)-AMP. GTP + IMP + L-Aspartate <=> GDP + Orthophosphate + N6-(1,2-Dicarboxyethyl)-AMP (R01135, EC 6.3.4.4). Catalysed by adenylosuccinate synthase: purA (HAPS_2160).
Step 2: N6-(1,2-Dicarboxyethyl)-AMP => AMP. N6-(1,2-Dicarboxyethyl)-AMP <=> Fumarate + AMP (R01083, EC 4.3.2.2). Catalysed by adenylosuccinate lyase: purB (HAPS_0754).
Step 3: AMP <=> ADP. ATP + AMP <=> 2 ADP (R00127, EC 2.7.4.3). Catalysed by adenylate kinase: adk (HAPS_2279).
Step 4: ADP <=> ATP. ATP + NDP <=> ADP + Nucleoside triphosphate (R00331, EC 2.7.4.6). Catalysed by nucleoside-diphosphate kinase: ndk.

## Adenine ribonucleotide degradation, AMP => Urate (module M00958, partly present)
Step 1: AMP => IMP. Reaction R00181. No gene is listed for this step.
Step 2: IMP => Inosine. IMP + H2O <=> Inosine + Orthophosphate (R01126, EC 3.1.3.5). Catalysed by 5'/3'-nucleotidase: surE (HAPS_1749); 5'-nucleotidase / UDP-sugar diphosphatase: ushA (HAPS_0478).
Step 3: From the substrate of step 1: AMP => Adenosine. AMP + H2O <=> Adenosine + Orthophosphate (R00183, EC 3.1.3.5). Catalysed by 5'/3'-nucleotidase: surE; 5'-nucleotidase / UDP-sugar diphosphatase: ushA.
Step 4: Adenosine => Inosine. Adenosine + H2O <=> Inosine + Ammonia (R01560, EC 3.5.4.4). Catalysed by purine-nucleoside/S-methyl-5'-thioadenosine phosphorylase / adenosine deaminase: trmU (HAPS_0700).
Step 5: Inosine <=> Hypoxanthine. Inosine + Orthophosphate <=> Hypoxanthine + alpha-D-Ribose 1-phosphate (R01863, EC 2.4.2.1). Catalysed by purine-nucleoside phosphorylase: deoD (HAPS_1222); purine-nucleoside/S-methyl-5'-thioadenosine phosphorylase / adenosine deaminase: trmU.
Step 6: Hypoxanthine => Xanthine. Reaction R01768 or R01769. No gene is listed for this step.
Step 7: Xanthine => Urate. Reaction R02103 or R02107. No gene is listed for this step.

## Guanine ribonucleotide degradation, GMP => Urate (module M00959, partly present)
Step 1: GMP => Guanosine. GMP + H2O <=> Guanosine + Orthophosphate (R01227, EC 3.1.3.5). Catalysed by 5'/3'-nucleotidase: surE; 5'-nucleotidase / UDP-sugar diphosphatase: ushA.
Step 2: Guanosine <=> Guanine. Guanosine + Orthophosphate <=> Guanine + alpha-D-Ribose 1-phosphate (R02147, EC 2.4.2.1). Catalysed by purine-nucleoside phosphorylase: deoD; purine-nucleoside/S-methyl-5'-thioadenosine phosphorylase / adenosine deaminase: trmU.
Step 3: Guanine => Xanthine. Reaction R01676. No gene is listed for this step.
Step 4: Xanthine => Urate. Reaction R02103 or R02107. No gene is listed for this step.

## Further reactions
* Adenine <=> AMP. AMP + Diphosphate <=> Adenine + 5-Phospho-alpha-D-ribose 1-diphosphate (R00190, EC 2.4.2.7). Catalysed by adenine phosphoribosyltransferase: apt (HAPS_0019).
* Hypoxanthine => IMP. IMP + Diphosphate <=> Hypoxanthine + 5-Phospho-alpha-D-ribose 1-diphosphate (R01132, EC 2.4.2.8). Catalysed by hypoxanthine phosphoribosyltransferase: hpt (HAPS_0362).
* dGTP => Deoxyguanosine. dGTP + H2O <=> Deoxyguanosine + Triphosphate (R01856, EC 3.1.5.1). Catalysed by dGTPase: dgt (HAPS_0934).
* dGMP => Deoxyguanosine. dGMP + H2O <=> Deoxyguanosine + Orthophosphate (R01968, EC 3.1.3.5). Catalysed by 5'/3'-nucleotidase: surE; 5'-nucleotidase / UDP-sugar diphosphatase: ushA.
* Deoxyguanosine <=> Guanine. Deoxyguanosine + Orthophosphate <=> Guanine + 2-Deoxy-D-ribose 1-phosphate (R01969, EC 2.4.2.1). Catalysed by purine-nucleoside phosphorylase: deoD.
* Guanine => GMP. GMP + Diphosphate <=> Guanine + 5-Phospho-alpha-D-ribose 1-diphosphate (R01229, EC 2.4.2.22, 2.4.2.8). Catalysed by hypoxanthine phosphoribosyltransferase: hpt; xanthine phosphoribosyltransferase: gpt (HAPS_1466).
* dGMP <=> dGDP. ATP + dGMP <=> ADP + dGDP (R02090, EC 2.7.4.8). Catalysed by guanylate kinase: gmk.
* Uracil => UMP. UMP + Diphosphate <=> Uracil + 5-Phospho-alpha-D-ribose 1-diphosphate (R00966, EC 2.4.2.9). Catalysed by uracil phosphoribosyltransferase: upp (HAPS_1015).
* UMP => Uridine. UMP + H2O <=> Uridine + Orthophosphate (R00963, EC 3.1.3.5, 3.1.3.-). Catalysed by 5'/3'-nucleotidase: surE; pyrimidine 5'-nucleotidase: HAPS_2113; 5'-nucleotidase / UDP-sugar diphosphatase: ushA.
* Uridine => UMP. ATP + Uridine <=> ADP + UMP (R00964, EC 2.7.1.48). Catalysed by uridine kinase: udk (HAPS_0695).
* Uridine => UMP. GTP + Uridine <=> GDP + UMP (R00968, EC 2.7.1.48). Catalysed by uridine kinase: udk.
* Uridine <=> Uracil. Uridine + Orthophosphate <=> Uracil + alpha-D-Ribose 1-phosphate (R01876, EC 2.4.2.3). Catalysed by uridine phosphorylase: udp (HAPS_1961).
* CMP => Cytidine. CMP + H2O <=> Cytidine + Orthophosphate (R00511, EC 3.1.3.5, 3.1.3.-). Catalysed by 5'/3'-nucleotidase: surE; pyrimidine 5'-nucleotidase: HAPS_2113; 5'-nucleotidase / UDP-sugar diphosphatase: ushA.
* Cytidine => CMP. ATP + Cytidine <=> ADP + CMP (R00513, EC 2.7.1.48). Catalysed by uridine kinase: udk.
* CMP <=> CDP. ATP + CMP <=> ADP + CDP (R00512, EC 2.7.4.25). Catalysed by CMP/dCMP kinase: cmk (HAPS_0461).
* Cytidine => CMP. GTP + Cytidine <=> GDP + CMP (R00517, EC 2.7.1.48). Catalysed by uridine kinase: udk.
* Cytidine => Uridine. Cytidine + H2O <=> Uridine + Ammonia (R01878, EC 3.5.4.5). Catalysed by cytidine deaminase: cdd (HAPS_1515).
* dUMP => dUDP. ATP + dUMP <=> ADP + dUDP (R02098, EC 2.7.4.9). Catalysed by dTMP kinase: tdk.
* dUMP => Deoxyuridine. dUMP + H2O <=> Deoxyuridine + Orthophosphate (R02102, EC 3.1.3.5, 3.1.3.-). Catalysed by 5'/3'-nucleotidase: surE; pyrimidine 5'-nucleotidase: HAPS_2113; 5'-nucleotidase / UDP-sugar diphosphatase: ushA.
* Deoxyuridine => dUMP. ATP + Deoxyuridine <=> ADP + dUMP (R02099, EC 2.7.1.21). Catalysed by thymidine kinase: tdk (HAPS_0178).
* dCMP => Deoxycytidine. dCMP + H2O <=> Deoxycytidine + Orthophosphate (R01664, EC 3.1.3.5, 3.1.3.-). Catalysed by 5'/3'-nucleotidase: surE; pyrimidine 5'-nucleotidase: HAPS_2113; 5'-nucleotidase / UDP-sugar diphosphatase: ushA.
* dCMP <=> dCDP. ATP + dCMP <=> ADP + dCDP (R01665, EC 2.7.4.25). Catalysed by CMP/dCMP kinase: cmk.
* Deoxycytidine => Deoxyuridine. Deoxycytidine + H2O <=> Deoxyuridine + Ammonia (R02485, EC 3.5.4.5). Catalysed by cytidine deaminase: cdd.
* dCTP => dUTP. dCTP + H2O <=> dUTP + Ammonia (R02325, EC 3.5.4.13). Catalysed by dCTP deaminase: dcd (HAPS_0696).
* dTMP => Thymidine. dTMP + H2O <=> Thymidine + Orthophosphate (R01569, EC 3.1.3.5, 3.1.3.-). Catalysed by 5'/3'-nucleotidase: surE; pyrimidine 5'-nucleotidase: HAPS_2113; 5'-nucleotidase / UDP-sugar diphosphatase: ushA.
* Thymidine => dTMP. ATP + Thymidine <=> ADP + dTMP (R01567, EC 2.7.1.21). Catalysed by thymidine kinase: tdk.
* dTTP => dTMP. dTTP + H2O <=> dTMP + Diphosphate (R11323, EC 3.6.1.9). Catalysed by nucleoside triphosphate diphosphatase: mazG (HAPS_0342).
* Adenosine <=> Adenine. Adenosine + Orthophosphate <=> Adenine + alpha-D-Ribose 1-phosphate (R01561, EC 2.4.2.1). Catalysed by purine-nucleoside phosphorylase: deoD; purine-nucleoside/S-methyl-5'-thioadenosine phosphorylase / adenosine deaminase: trmU.
* Xanthine => Xanthosine 5'-phosphate. Xanthosine 5'-phosphate + Diphosphate <=> Xanthine + 5-Phospho-alpha-D-ribose 1-diphosphate (R02142, EC 2.4.2.22, 2.4.2.8). Catalysed by hypoxanthine phosphoribosyltransferase: hpt; xanthine phosphoribosyltransferase: gpt.
* Xanthosine 5'-phosphate => Xanthosine. Xanthosine 5'-phosphate + H2O <=> Xanthosine + Orthophosphate (R02719, EC 3.1.3.5). Catalysed by 5'/3'-nucleotidase: surE; 5'-nucleotidase / UDP-sugar diphosphatase: ushA.
* Xanthosine <=> Xanthine. Xanthosine + Orthophosphate <=> Xanthine + alpha-D-Ribose 1-phosphate (R02297, EC 2.4.2.1). Catalysed by purine-nucleoside phosphorylase: deoD.
* ATP => AMP. ATP + H2O <=> AMP + Diphosphate (R00087, EC 3.6.1.9). Catalysed by nucleoside triphosphate diphosphatase: mazG.
* ATP => dATP. ATP + Formate <=> dATP + CO2 + H2O (R11634, EC 1.1.98.6). Catalysed by ribonucleoside-triphosphate reductase (formate): nrdD (HAPS_1167).
* GTP => GMP. GTP + H2O <=> GMP + Diphosphate (R00426, EC 3.6.1.9). Catalysed by nucleoside triphosphate diphosphatase: mazG.
* GTP => dGTP. GTP + Formate <=> dGTP + CO2 + H2O (R11633, EC 1.1.98.6). Catalysed by ribonucleoside-triphosphate reductase (formate): nrdD.
* UTP => UMP. UTP + H2O <=> UMP + Diphosphate (R00662, EC 3.6.1.9). Catalysed by nucleoside triphosphate diphosphatase: mazG.
* UTP => dUTP. UTP + Formate <=> dUTP + CO2 + H2O (R11635, EC 1.1.98.6). Catalysed by ribonucleoside-triphosphate reductase (formate): nrdD.
* CTP => CMP. CTP + H2O <=> CMP + Diphosphate (R00515, EC 3.6.1.9). Catalysed by nucleoside triphosphate diphosphatase: mazG.
* CTP => dCTP. CTP + Formate <=> dCTP + CO2 + H2O (R11636, EC 1.1.98.6). Catalysed by ribonucleoside-triphosphate reductase (formate): nrdD.
* XTP => Xanthosine 5'-phosphate. XTP + H2O <=> Xanthosine 5'-phosphate + Diphosphate (R02720, EC 3.6.1.66). Catalysed by XTP/dITP diphosphohydrolase: HAPS_2228.
* dIDP <=> dITP. ATP + dIDP <=> ADP + dITP (R03530, EC 2.7.4.6). Catalysed by nucleoside-diphosphate kinase: ndk.
* dITP => 2'-Deoxyinosine 5'-phosphate. dITP + H2O <=> 2'-Deoxyinosine 5'-phosphate + Diphosphate (R03531, EC 3.6.1.66). Catalysed by XTP/dITP diphosphohydrolase: HAPS_2228.
* 2'-Deoxyinosine 5'-phosphate => Deoxyinosine. 2'-Deoxyinosine 5'-phosphate + H2O <=> Deoxyinosine + Orthophosphate (R12958, EC 3.1.3.5). Catalysed by 5'/3'-nucleotidase: surE; 5'-nucleotidase / UDP-sugar diphosphatase: ushA.
* Deoxyinosine <=> Hypoxanthine. Deoxyinosine + Orthophosphate <=> Hypoxanthine + 2-Deoxy-D-ribose 1-phosphate (R02748, EC 2.4.2.1). Catalysed by purine-nucleoside phosphorylase: deoD.
* IDP <=> ITP. ATP + IDP <=> ADP + ITP (R00722, EC 2.7.4.6). Catalysed by nucleoside-diphosphate kinase: ndk.
* dAMP <=> dADP. ATP + dAMP <=> ADP + dADP (R01547, EC 2.7.4.3). Catalysed by adenylate kinase: adk.
* dAMP => Deoxyadenosine. dAMP + H2O <=> Deoxyadenosine + Orthophosphate (R02088, EC 3.1.3.5). Catalysed by 5'/3'-nucleotidase: surE; 5'-nucleotidase / UDP-sugar diphosphatase: ushA.
* Deoxyadenosine <=> Adenine. Deoxyadenosine + Orthophosphate <=> Adenine + 2-Deoxy-D-ribose 1-phosphate (R02557, EC 2.4.2.1). Catalysed by purine-nucleoside phosphorylase: deoD.

## Modules complete in this genome
* Adenine ribonucleotide biosynthesis, IMP => ADP,ATP (M00049)
* Guanine ribonucleotide biosynthesis, IMP => GDP,GTP (M00050)
* Pyrimidine ribonucleotide biosynthesis, UMP => UDP/UTP,CDP/CTP (M00052)
* Deoxyribonucleotide biosynthesis, ADP/GDP/CDP/UDP => dATP/dGTP/dCTP/dUTP (M00053)
* Pyrimidine deoxyribonucleotide biosynthesis, UDP => dTTP (M00938)
